One subsystem of AGORA2 Staphylococcus aureus subsp aureus E1410, a genome-scale metabolic model of Staphylococcus aureus subsp aureus E1410, version 2.01: 17 reactions and 16 genes.

1. ATP phosphoribosyltransferase, EC 2.4.2.17
   ATP + 5-Phospho-alpha-D-ribose 1-diphosphate => Diphosphate + 1-(5-Phosphoribosyl)-ATP  (cytosol)
   Genes: 585153.3.968_2.peg

2. phosphoribosyl-ATP pyrophosphatase, EC 3.6.1.31
   Water + 1-(5-Phosphoribosyl)-ATP => proton + Diphosphate + 1-(5-Phosphoribosyl)-AMP  (cytosol)
   Genes: 585153.3.959_5_4.peg

3. phosphoribosyl-AMP cyclohydrolase, EC 3.5.4.19
   Water + 1-(5-Phosphoribosyl)-AMP => 1-(5-Phosphoribosyl)-5-[(5-phosphoribosylamino)methylideneamino]imidazole-4-carboxamide  (cytosol)
   Genes: 585153.3.959_5_4.peg

4. 1-(5-phosphoribosyl)-5-[(5-phosphoribosylamino)methylideneamino)imidazole-4-carboxamide isomerase, EC 5.3.1.16
   1-(5-Phosphoribosyl)-5-[(5-phosphoribosylamino)methylideneamino]imidazole-4-carboxamide <=> 5-[(5-phospho-1-deoxyribulos-1-ylamino)methylideneamino]-1-(5-phosphoribosyl)imidazole-4-carboxamide  (cytosol)
   Genes: 585153.3.961_6.peg

5. Imidazole-glycerol-3-phosphate synthase, EC 2.4.2.-
   L-glutamine + 5-[(5-phospho-1-deoxyribulos-1-ylamino)methylideneamino]-1-(5-phosphoribosyl)imidazole-4-carboxamide => 5-Amino-1-(5-Phospho-D-ribosyl)imidazole-4-carboxamide + D-erythro-1-(Imidazol-4-yl)glycerol 3-phosphate + L-glutamate + proton  (cytosol)
   Genes: 585153.3.962_7.peg

6. imidazoleglycerol-phosphate dehydratase, EC 4.2.1.19
   D-erythro-1-(Imidazol-4-yl)glycerol 3-phosphate => Water + 3-(Imidazol-4-yl)-2-oxopropyl phosphate  (cytosol)
   Genes: 585153.3.963_8.peg

7. Histidinol-phosphate aminotransferase (EC 2.6.1.9)
   2-Oxoglutarate + L-Histidinol phosphate <=> L-glutamate + 3-(Imidazol-4-yl)-2-oxopropyl phosphate  (cytosol)
   Genes: 585153.3.964_9.peg or 585153.3.965_9.peg

8. histidinol-phosphatase, EC 3.1.3.15
   Water + L-Histidinol phosphate => L-Histidinol + hydrogenphosphate  (cytosol)

9. histidinol dehydrogenase, EC 1.1.1.23
   Water + L-Histidinol + 2 Nicotinamide adenine dinucleotide => 3 proton + L-histidine + 2 Nicotinamide adenine dinucleotide - reduced  (cytosol)
   Genes: 585153.3.966_15.peg

10. Histidase, EC 4.3.1.3
   L-histidine => Ammonium + Urocanate  (cytosol)
   Genes: SADG_RS07225

11. Urocanase, EC 4.2.1.49
   Water + Urocanate => 4-Imidazolone-5-propanoate  (cytosol)
   Genes: SADG_RS05345

12. Imidazolonepropionase, EC 3.5.2.7
   4-Imidazolone-5-propanoate + Water => N-Formimidoyl-L-glutamate + proton  (cytosol)
   Genes: SADG_RS05340

13. formimidoylglutamase, EC 3.5.3.8
   N-Formimidoyl-L-glutamate + Water + proton => Formamide + L-glutamate  (cytosol)
   Genes: SADG_RS05360

14. L-histidinol:NAD+ oxidoreductase
   L-Histidinol + Nicotinamide adenine dinucleotide <=> proton + L-Histidinal + Nicotinamide adenine dinucleotide - reduced  (cytosol)
   Genes: SADG_RS07000

15. L-histidinal:NAD+ oxidoreductase
   Water + L-Histidinal + Nicotinamide adenine dinucleotide => 2 proton + L-histidine + Nicotinamide adenine dinucleotide - reduced  (cytosol)
   Genes: SADG_RS07000

16. Imidazole Acetaldeyde Dehydrogenase, EC 1.2.1.3
   Water + imidazole-4-acetaldehyde + Nicotinamide adenine dinucleotide => 2 proton + imidazol-4-ylacetate + Nicotinamide adenine dinucleotide - reduced  (cytosol)
   Genes: SADG_RS17530 or SADG_RS16655

17. iad[c] amidohydrolase, EC 3.5.1.4
   Water + Indole-3-acetamide => indole-3-acetate + Ammonium  (cytosol)
   Genes: SADG_RS17090

Subsystem: Histidine metabolism